One subsystem of SRR9205693.asm1 (Gibbons-Lab/2021_microbiome_course_data), a genome-scale metabolic model of an organism or community that the file does not name: 10 reactions and 4 genes.
The model file names no subsystems; reactions are grouped by the subsystem or pathway that their identifiers have in BiGG, VMH, KEGG or MetaCyc, so a group may be only a fragment of its pathway.

1. L-arginine transport via ABC system, EC 3.6.3.21
   L-Arginine [extracellular space] + ATP [cytosol] + H2O [cytosol] => ADP [cytosol] + L-Arginine [cytosol] + H+ [cytosol] + Phosphate [cytosol]
   Genes: k141_47_8 or k141_5_28
   Rhea 29879, 29880; MetaNetX MNXR95952

2. L-asparagine transport via ABC system
   L-Asparagine [extracellular space] + ATP [cytosol] + H2O [cytosol] => ADP [cytosol] + L-Asparagine [cytosol] + H+ [cytosol] + Phosphate [cytosol]
   Genes: k141_47_8 or k141_5_28
   MetaNetX MNXR96065

3. Glycine transport via ABC system
   ATP [cytosol] + Glycine [extracellular space] + H2O [cytosol] => ADP [cytosol] + Glycine [cytosol] + H+ [cytosol] + Phosphate [cytosol]
   Genes: k141_47_8 or k141_5_28
   MetaNetX MNXR100367

4. L-lysine transport via ABC system, EC 3.6.3.21
   ATP [cytosol] + H2O [cytosol] + L-Lysine [extracellular space] => ADP [cytosol] + H+ [cytosol] + L-Lysine [cytosol] + Phosphate [cytosol]
   Genes: k141_47_8 or k141_5_28
   Rhea 29887, 29888; MetaNetX MNXR101265

5. NAabc
   ATP [cytosol] + H2O [cytosol] + Sodium [extracellular space] => ADP [cytosol] + H+ [cytosol] + Sodium [cytosol] + Phosphate [cytosol]
   Genes: k141_47_77

6. PHEabc
   ATP [cytosol] + H2O [cytosol] + L-Phenylalanine [extracellular space] => ADP [cytosol] + H+ [cytosol] + L-Phenylalanine [cytosol] + Phosphate [cytosol]
   Genes: k141_47_8 or k141_5_28

7. L-serine transport via ABC system
   ATP [cytosol] + H2O [cytosol] + L-Serine [extracellular space] => ADP [cytosol] + H+ [cytosol] + Phosphate [cytosol] + L-Serine [cytosol]
   Genes: k141_47_8 or k141_5_28
   MetaNetX MNXR104351

8. L-threonine transport via ABC system
   ATP [cytosol] + H2O [cytosol] + L-Threonine [extracellular space] => ADP [cytosol] + H+ [cytosol] + Phosphate [cytosol] + L-Threonine [cytosol]
   Genes: k141_47_8 or k141_5_28 or k141_9_19
   MetaNetX MNXR104849

9. TRPabc
   ATP [cytosol] + H2O [cytosol] + L-Tryptophan [extracellular space] => ADP [cytosol] + H+ [cytosol] + Phosphate [cytosol] + L-Tryptophan [cytosol]
   Genes: k141_47_8 or k141_5_28

10. TYRabc
   ATP [cytosol] + H2O [cytosol] + L-Tyrosine [extracellular space] => ADP [cytosol] + H+ [cytosol] + Phosphate [cytosol] + L-Tyrosine [cytosol]
   Genes: k141_47_8 or k141_5_28

Subsystem: ATP-driven transport